Microbial metabolism in diverse environments - Sporomusa sphaeroides (part 2 of 2)
KEGG pathway ssph01120
Organism: Sporomusa sphaeroides (Prokaryotes > Bacteria > other Bacillota > Sporomusa)
Projected from a reference pathway through KEGG orthologs, so not all of it need apply to this organism.

## Further reactions
* N(alpha)-Acetyl-L-2,4-diaminobutyrate <=> L-2,4-Diaminobutanoate. N(alpha)-Acetyl-L-2,4-diaminobutyrate + H2O <=> L-2,4-Diaminobutanoate + Acetate (R09801, EC 3.5.1.125). Catalysed by N2-acetyl-L-2,4-diaminobutanoate deacetylase: doeB_1 (SPSPH_003040), doeB_2 (SPSPH_006320).
* Methanol <=> 2-(Methylthio)ethanesulfonate. Methanol + Coenzyme M <=> 2-(Methylthio)ethanesulfonate + H2O (R09098, EC 2.1.1.90). Catalysed by methanol---5-hydroxybenzimidazolylcobamide Co-methyltransferase: SPSPH_029040.
* CO <=> Acetyl-CoA. Acetyl-CoA + Tetrahydrosarcinapterin <=> CoA + 5-Methyl-H4SPT + CO (R10219). Catalysed by acetyl-CoA decarbonylase/synthase, CODH/ACS complex subunit delta: acsD; acetyl-CoA decarbonylase/synthase, CODH/ACS complex subunit gamma: acsC.
* Nitrite <=> Ammonia. Ammonia + 2 H2O + 6 Ferricytochrome c <=> Nitrite + 6 Ferrocytochrome c + 6 H+ (R05712, EC 1.7.2.2). Catalysed by nitrite reductase (cytochrome c-552): nrfA_1 (SPSPH_015410), nrfA_2 (SPSPH_034190); cytochrome c nitrite reductase small subunit: SPSPH_015400, nrfH (SPSPH_034200).
* (Z)-But-2-ene-1,2,3-tricarboxylate <=> (2S,3R)-3-Hydroxybutane-1,2,3-tricarboxylate. (2S,3R)-3-Hydroxybutane-1,2,3-tricarboxylate <=> (Z)-But-2-ene-1,2,3-tricarboxylate + H2O (R04425, EC 4.2.1.99). Catalysed by aconitate hydratase A / 2-methylisocitrate dehydratase: leuC_2.
* Nitric oxide <=> Nitrous oxide. 2 Nitric oxide + 2 Ferrocytochrome c + 2 H+ <=> Nitrous oxide + 2 Ferricytochrome c + H2O (R00294, EC 1.7.2.5). Catalysed by nitric oxide reductase subunit C: SPSPH_043480; nitric oxide reductase subunit B: SPSPH_043470.
* Acetylene <=> Ethylene. Acetylene + Reduced ferredoxin + 2 H+ + ATP + H2O <=> Ethylene + Oxidized ferredoxin + ADP + Orthophosphate (R05496, EC 1.18.6.1). Catalysed by nitrogenase molybdenum-iron protein alpha chain: bchB_2 (SPSPH_009570), nifD_1 (SPSPH_009970), nifD_3 (SPSPH_041440); nitrogenase iron protein NifH: nifH1_1 (SPSPH_006990), nifH1_2 (SPSPH_010080), nifH1_3 (SPSPH_028120), nifH1_4 (SPSPH_038840), nifH1_5 (SPSPH_041470); nitrogenase molybdenum-iron protein beta chain: nifK_1 (SPSPH_009580), nifK_2 (SPSPH_009960), nifK_3 (SPSPH_041410), nifK_4 (SPSPH_041430).
* Glycolate <=> Glyoxylate. Glycolate + Oxygen <=> Glyoxylate + Hydrogen peroxide (R00475, EC 1.1.3.15). Catalysed by glycolate dehydrogenase FAD-linked subunit: SPSPH_002240, SPSPH_002260, SPSPH_014210, SPSPH_015160, SPSPH_028690, SPSPH_031710, SPSPH_034530, SPSPH_034550; glycolate dehydrogenase iron-sulfur subunit: lutA_1 (SPSPH_002250), lutA_2 (SPSPH_014200), lutA_3 (SPSPH_015150), lutA_4 (SPSPH_031700), lutA_5 (SPSPH_034540).
* Glycolate <=> Glyoxylate. Glycolate + Acceptor <=> Glyoxylate + Reduced acceptor (R00476, EC 1.1.99.14). Catalysed by glycolate dehydrogenase FAD-linked subunit: SPSPH_002240, SPSPH_002260, SPSPH_014210, SPSPH_015160, SPSPH_028690, SPSPH_031710, SPSPH_034530, SPSPH_034550; glycolate dehydrogenase iron-sulfur subunit: lutA_1, lutA_2, lutA_3, lutA_4, lutA_5.
* Succinate <=> Succinyl-CoA. Succinyl-CoA + Acetate <=> Acetyl-CoA + Succinate (R10343, EC 2.8.3.18). Catalysed by succinyl-CoA:acetate CoA-transferase: cat1_1 (SPSPH_002340), cat1_2 (SPSPH_014490).
* Pyruvate <=> Phosphoenolpyruvate. ATP + Pyruvate <=> ADP + Phosphoenolpyruvate (R00200, EC 2.7.1.40). Catalysed by pyruvate kinase: pyk_1 (SPSPH_022700), pyk_2 (SPSPH_030320).
* Pyruvate <=> Acetyl-CoA. Pyruvate + CoA + NAD+ <=> Acetyl-CoA + CO2 + NADH + H+ (R00209, EC 1.2.1.104). Catalysed by dihydrolipoyl dehydrogenase: pdhD (SPSPH_023930); pyruvate dehydrogenase E2 component (dihydrolipoyllysine-residue acetyltransferase): pdhC (SPSPH_028760).
* Pyruvate <=> Acetyl-CoA. Acetyl-CoA + Formate <=> CoA + Pyruvate (R00212, EC 2.3.1.54). Catalysed by formate C-acetyltransferase: pflB (SPSPH_034330).
* (S)-3-Hydroxybutanoyl-CoA <=> Acetoacetyl-CoA. (S)-3-Hydroxybutanoyl-CoA + NADP+ <=> Acetoacetyl-CoA + NADPH + H+ (R01976, EC 1.1.1.157). Catalysed by 3-hydroxybutyryl-CoA dehydrogenase: hbd_1, hbd_2, hbd_3, hbd_4.
* L-Glutamate <=> L-Glutamine. 2 L-Glutamate + NADP+ <=> L-Glutamine + 2-Oxoglutarate + NADPH + H+ (R00114, EC 1.4.1.13). Catalysed by glutamate synthase (NADPH) large chain: SPSPH_046370; glutamate synthase (NADPH) small chain: gltD.
* 2-Oxoglutarate <=> Succinyl-CoA. 2-Oxoglutarate + CoA + NAD+ <=> Succinyl-CoA + CO2 + NADH + H+ (R08549, EC 1.2.1.105). Catalysed by dihydrolipoyl dehydrogenase: pdhD.
* 4-Aminobutanoate <=> Succinate semialdehyde. 4-Aminobutanoate + 2-Oxoglutarate <=> Succinate semialdehyde + L-Glutamate (R01648, EC 2.6.1.19). Catalysed by 4-aminobutyrate aminotransferase: argD_2 (SPSPH_022970), davT (SPSPH_025750).
* L-Glutamate <=> L-Glutamyl-tRNA(Glu). tRNA(Glu) + L-Glutamate + ATP <=> L-Glutamyl-tRNA(Glu) + Diphosphate + AMP (R05578, EC 6.1.1.17). Catalysed by glutamyl-tRNA synthetase: gltX1 (SPSPH_034290).
* L-Glutamyl-tRNA(Glu) <=> (S)-4-Amino-5-oxopentanoate. L-Glutamyl-tRNA(Glu) + NADPH + H+ <=> (S)-4-Amino-5-oxopentanoate + tRNA(Glu) + NADP+ (R04109, EC 1.2.1.70). Catalysed by glutamyl-tRNA reductase: hemA_2 (SPSPH_041040).
* (S)-4-Amino-5-oxopentanoate <=> 5-Aminolevulinate. 5-Aminolevulinate <=> (S)-4-Amino-5-oxopentanoate (R02272, EC 5.4.3.8). Catalysed by glutamate-1-semialdehyde 2,1-aminomutase: hemL (SPSPH_041000).
* 5-Aminolevulinate <=> Porphobilinogen. 2 5-Aminolevulinate <=> Porphobilinogen + 2 H2O (R00036, EC 4.2.1.24). Catalysed by porphobilinogen synthase: hemB (SPSPH_041010).
* Porphobilinogen <=> Hydroxymethylbilane. 4 Porphobilinogen + H2O <=> Hydroxymethylbilane + 4 Ammonia (R00084, EC 2.5.1.61). Catalysed by hydroxymethylbilane synthase: hemC (SPSPH_041030).
* Hydroxymethylbilane <=> Uroporphyrinogen III. Hydroxymethylbilane <=> Uroporphyrinogen III + H2O (R03165, EC 4.2.1.75). Catalysed by uroporphyrinogen III methyltransferase / synthase: cysG_1 (SPSPH_041020).
* Uroporphyrinogen III <=> Precorrin 2. 2 S-Adenosyl-L-methionine + Uroporphyrinogen III <=> 2 S-Adenosyl-L-homocysteine + Precorrin 2 (R03194, EC 2.1.1.107). Catalysed by uroporphyrinogen III methyltransferase / synthase: cysG_1.
* 3-Phospho-D-glycerate <=> 3-Phosphonooxypyruvate. 3-Phospho-D-glycerate + NAD+ <=> 3-Phosphonooxypyruvate + NADH + H+ (R01513, EC 1.1.1.95). Catalysed by D-3-phosphoglycerate dehydrogenase / 2-oxoglutarate reductase: serA (SPSPH_002230).
* D-Glyceraldehyde 3-phosphate <=> 3-Phospho-D-glycerate. D-Glyceraldehyde 3-phosphate + NADP+ + H2O <=> 3-Phospho-D-glycerate + NADPH + H+ (R01058, EC 1.2.1.9). Catalysed by glyceraldehyde-3-phosphate dehydrogenase (NADP+): gapN (SPSPH_037870).
* Glycerone phosphate <=> Methylglyoxal. Glycerone phosphate <=> Methylglyoxal + Orthophosphate (R01016, EC 4.2.3.3). Catalysed by methylglyoxal synthase: mgsA (SPSPH_042590).
* D-Fructose 6-phosphate <=> D-Fructose 1,6-bisphosphate. Diphosphate + D-Fructose 6-phosphate <=> Orthophosphate + D-Fructose 1,6-bisphosphate (R00764, EC 2.7.1.90). Catalysed by ATP-dependent phosphofructokinase / diphosphate-dependent phosphofructokinase: pfp.
* D-Ribose 5-phosphate <=> 5-Phospho-alpha-D-ribose 1-diphosphate. ATP + D-Ribose 5-phosphate <=> AMP + 5-Phospho-alpha-D-ribose 1-diphosphate (R01049, EC 2.7.6.1). Catalysed by ribose-phosphate pyrophosphokinase: prs (SPSPH_001990).
* L-Lysine <=> (2R,3R)-3-Methylornithine (R10010, EC 5.4.99.58). Catalysed by methylornithine synthase: pylB (SPSPH_029840), pylB (SPSPH_029990).
* (2R,3R)-3-Methylornithine + L-Lysine <=> (2R,3R)-3-Methylornithinyl-N6-lysine. L-Lysine + (2R,3R)-3-Methylornithine + ATP <=> (2R,3R)-3-Methylornithinyl-N6-lysine + Products of ATP breakdown (R10011, EC 6.3.2.59). Catalysed by 3-methylornithine--L-lysine ligase: pylC (SPSPH_029830), pylC (SPSPH_029980).
* (2R,3R)-3-Methylornithinyl-N6-lysine <=> (2R,3R)-3-Methylglutamyl-5-semialdehyde-N6-lysine. (2R,3R)-3-Methylornithinyl-N6-lysine + NAD+ + H2O <=> (2R,3R)-3-Methylglutamyl-5-semialdehyde-N6-lysine + Ammonia + NADH + H+ (R10012, EC 1.4.1.-). Catalysed by 3-methylornithyl-N6-L-lysine dehydrogenase: pylD (SPSPH_029820), pylD (SPSPH_029970).
* Glutaconyl-1-CoA <=> Crotonoyl-CoA. Glutaconyl-1-CoA <=> Crotonoyl-CoA + CO2 (R03028, EC 1.3.8.6, 7.2.4.5). Catalysed by carboxybiotin decarboxylase: gcdB_1 (SPSPH_000580), gcdB_2 (SPSPH_014570); glutaconyl-CoA/methylmalonyl-CoA decarboxylase subunit gamma: gcdC (SPSPH_014560).
* L-Serine <=> O-Acetyl-L-serine. L-Serine + Acetyl-CoA <=> O-Acetyl-L-serine + CoA (R00586, EC 2.3.1.30). Catalysed by serine O-acetyltransferase: cysE (SPSPH_004280).
* Hydrogen sulfide + O-Acetyl-L-serine <=> Acetate + L-Cysteine. O-Acetyl-L-serine + Hydrogen sulfide <=> L-Cysteine + Acetate (R00897, EC 2.5.1.47). Catalysed by cysteine synthase: cysK1_1 (SPSPH_010100), cysK1_2 (SPSPH_010180).
* L-Serine <=> 5,10-Methylenetetrahydromethanopterin. L-Serine + 5,6,7,8-Tetrahydromethanopterin <=> 5,10-Methylenetetrahydromethanopterin + Glycine + H2O (R09099, EC 2.1.2.1). Catalysed by glycine hydroxymethyltransferase: glyA_1, glyA_2.
* 2-Phospho-D-glycerate <=> 3-Phospho-D-glycerate (R01518, EC 5.4.2.12). Catalysed by 2,3-bisphosphoglycerate-independent phosphoglycerate mutase: gpmI_2 (SPSPH_030270); 2,3-bisphosphoglycerate-independent phosphoglycerate mutase: apgM_1 (SPSPH_008730), apgM_2 (SPSPH_038920).
* 6-Phospho-D-gluconate <=> 6-Phospho-2-dehydro-D-gluconate. 6-Phospho-D-gluconate + NAD+ <=> 6-Phospho-2-dehydro-D-gluconate + NADH + H+ (R02032, EC 1.1.1.43). Catalysed by phosphogluconate 2-dehydrogenase: ghrB (SPSPH_022780).
* 6-Phospho-D-gluconate <=> 6-Phospho-2-dehydro-D-gluconate. 6-Phospho-D-gluconate + NADP+ <=> 6-Phospho-2-dehydro-D-gluconate + NADPH + H+ (R02034, EC 1.1.1.43). Catalysed by phosphogluconate 2-dehydrogenase: ghrB.
* alpha-D-Glucose 6-phosphate <=> beta-D-Fructose 6-phosphate (R02740, EC 5.3.1.9). Catalysed by glucose-6-phosphate isomerase: pgi.
* 4-Hydroxybenzoate <=> Phenol. 4-Hydroxybenzoate <=> Phenol + CO2 (R01238, EC 4.1.1.61). Catalysed by flavin prenyltransferase: shdB (SPSPH_039270).
* Formate <=> CO2. Formate + NAD+ <=> H+ + CO2 + NADH (R00519, EC 1.17.1.9). Catalysed by formate dehydrogenase subunit gamma: SPSPH_030820.
* Formylmethanofuran <=> Formate. Formylmethanofuran + H2O <=> Formate + Methanofuran (R08060, EC 1.2.7.12). Catalysed by formylmethanofuran dehydrogenase subunit E: SPSPH_006130, SPSPH_036460.
* Nicotinate <=> 6-Hydroxynicotinate. Nicotinate + NADP+ + H2O <=> 6-Hydroxynicotinate + NADPH + H+ (R01720, EC 1.17.1.5). Catalysed by nicotinate dehydrogenase small FeS subunit: ndhS (SPSPH_010430).
* 6-Hydroxynicotinate <=> 6-Oxo-1,4,5,6-tetrahydronicotinate. 6-Hydroxynicotinate + Reduced ferredoxin <=> 6-Oxo-1,4,5,6-tetrahydronicotinate + Oxidized ferredoxin (R03164, EC 1.3.7.1). Catalysed by 6-hydroxynicotinate reductase: hnr (SPSPH_035110).
* 6-Oxo-1,4,5,6-tetrahydronicotinate <=> 2-Formylglutarate. 6-Oxo-1,4,5,6-tetrahydronicotinate + 2 H2O <=> 2-Formylglutarate + Ammonia (R07984, EC 3.5.2.18). Catalysed by enamidase: ena_1 (SPSPH_035220), ena_2 (SPSPH_035230).
* 2-Formylglutarate <=> (S)-2-(Hydroxymethyl)glutarate. 2-Formylglutarate + NADH + H+ <=> (S)-2-(Hydroxymethyl)glutarate + NAD+ (R07985, EC 1.1.1.291). Catalysed by 2-hydroxymethylglutarate dehydrogenase: hgd (SPSPH_035210).
* 2-Methyleneglutarate <=> Methylitaconate (R03908, EC 5.4.99.4). Catalysed by 2-methyleneglutarate mutase: mgm (SPSPH_035140).
* Methylitaconate <=> 2,3-Dimethylmaleate (R03070, EC 5.3.3.6). Catalysed by methylitaconate Delta-isomerase: mii (SPSPH_035180).
* (2R,3S)-2,3-Dimethylmalate <=> Pyruvate. (2R,3S)-2,3-Dimethylmalate <=> Propanoate + Pyruvate (R01355, EC 4.1.3.32). Catalysed by 2,3-dimethylmalate lyase: dml (SPSPH_035170).
* Methylamine <=> N-Methyl-L-glutamate. Methylamine + L-Glutamate <=> Ammonia + N-Methyl-L-glutamate (R01586, EC 2.1.1.21). Catalysed by methylamine---glutamate N-methyltransferase subunit C: SPSPH_038670.
* 2-Dehydro-3-deoxy-D-gluconate <=> (4S)-4,6-Dihydroxy-2,5-dioxohexanoate. 2-Dehydro-3-deoxy-D-gluconate + NAD+ <=> (4S)-4,6-Dihydroxy-2,5-dioxohexanoate + NADH + H+ (R01542, EC 1.1.1.127). Catalysed by 2-dehydro-3-deoxy-D-gluconate 5-dehydrogenase: kduD (SPSPH_007460).
* L-Aspartate 4-semialdehyde <=> (2S,4S)-4-Hydroxy-2,3,4,5-tetrahydrodipicolinate. L-Aspartate 4-semialdehyde + Pyruvate <=> (2S,4S)-4-Hydroxy-2,3,4,5-tetrahydrodipicolinate + H2O (R10147, EC 4.3.3.7). Catalysed by 4-hydroxy-tetrahydrodipicolinate synthase: dapA_1 (SPSPH_017930), dapA_2 (SPSPH_031010), dapA_3 (SPSPH_039260).
* (2S,3S)-2-Acetamido-3-hydroxy-4-aminobutyrate <=> 4-Amino-L-allothreonine. (2S,3S)-2-Acetamido-3-hydroxy-4-aminobutyrate + H2O <=> 4-Amino-L-allothreonine + Acetate (R13639, EC 3.5.1.125). Catalysed by N2-acetyl-L-2,4-diaminobutanoate deacetylase: doeB_1, doeB_2.
* (S)-Allantoin <=> Allantoate. (S)-Allantoin + H2O <=> Allantoate (R02425, EC 3.5.2.5). Catalysed by allantoinase: allB_1 (SPSPH_035590), allB_2 (SPSPH_035600).
* Ammonia <=> L-Glutamine. ATP + L-Glutamate + Ammonia <=> ADP + Orthophosphate + L-Glutamine (R00253, EC 6.3.1.2). Catalysed by glutamine synthetase: SPSPH_019730.
* (S)-Ureidoglycolate <=> Oxalureate. (S)-Ureidoglycolate + NAD+ <=> Oxalureate + NADH + H+ (R02935, EC 1.1.1.350). Catalysed by ureidoglycolate dehydrogenase (NAD+): allD (SPSPH_035700).
* (S)-Ureidoglycolate <=> Oxalureate. (S)-Ureidoglycolate + NADP+ <=> Oxalureate + NADPH + H+ (R02936, EC 1.1.1.154). Catalysed by ureidoglycolate dehydrogenase (NAD+): allD.
* Allantoate <=> (S)-Ureidoglycine. Allantoate + H2O <=> (S)-Ureidoglycine + Ammonia + CO2 (R02423, EC 3.5.3.9). Catalysed by allantoate deiminase: allC (SPSPH_035610).
* (S)-Ureidoglycine <=> (S)-Ureidoglycolate. (S)-Ureidoglycine + H2O <=> (S)-Ureidoglycolate + Ammonia (R05554, EC 3.5.3.26). Catalysed by (S)-ureidoglycine aminohydrolase: allE (SPSPH_035640).
* 3'-Phosphoadenylyl sulfate <=> Adenylyl sulfate. 3'-Phosphoadenylyl sulfate + H2O <=> Adenylyl sulfate + Orthophosphate (R00508, EC 3.1.3.7). Catalysed by bifunctional oligoribonuclease and PAP phosphatase NrnA: nrnA (SPSPH_017770).
* O-Succinyl-L-homoserine + Hydrogen sulfide <=> L-Homocysteine + Succinate (R01288, EC 2.5.1.48). Catalysed by cystathionine gamma-synthase: mccB (SPSPH_010140).
* Hydrogen sulfide <=> Sulfite. Sulfite + 3 NADH + 3 H+ <=> Hydrogen sulfide + 3 NAD+ + 3 H2O (R10146). Catalysed by anaerobic sulfite reductase subunit C: asrC_2; anaerobic sulfite reductase subunit A: asrA; anaerobic sulfite reductase subunit B: asrB.
* Nitrogen <=> Ammonia. 16 ATP + Nitrogen + 8 Reduced ferredoxin + 8 H+ + 16 H2O <=> 16 Orthophosphate + 16 ADP + 8 Oxidized ferredoxin + 2 Ammonia + Hydrogen (R05185, EC 1.18.6.1). Catalysed by nitrogenase molybdenum-iron protein alpha chain: bchB_2, nifD_1, nifD_3; nitrogenase iron protein NifH: nifH1_1, nifH1_2, nifH1_3, nifH1_4, nifH1_5; nitrogenase molybdenum-iron protein beta chain: nifK_1, nifK_2, nifK_3, nifK_4.
* Carbamoyl phosphate <=> Ammonia + CO2. ATP + Ammonia + HCO3- <=> ADP + Carbamoyl phosphate + H2O (R00150, EC 2.7.2.2). Catalysed by carbamate kinase: arcC1 (SPSPH_035630).
* D-Glucose 1-phosphate <=> UDP-glucose. UTP + D-Glucose 1-phosphate <=> Diphosphate + UDP-glucose (R00289, EC 2.7.7.9). Catalysed by UTP--glucose-1-phosphate uridylyltransferase: gtaB (SPSPH_032790).
* UDP-glucose <=> UDP-glucuronate. UDP-glucose + H2O + 2 NAD+ <=> UDP-glucuronate + 2 NADH + 2 H+ (R00286, EC 1.1.1.22). Catalysed by UDPglucose 6-dehydrogenase: ywqF (SPSPH_032840).
* O-Phospho-L-serine <=> L-Serine. O-Phospho-L-serine + H2O <=> L-Serine + Orthophosphate (R00582, EC 3.1.3.3). Catalysed by phosphoserine phosphatase: pspA_1 (SPSPH_016240), pspA_2 (SPSPH_042190).
* Ethanol <=> Acetaldehyde. Ethanol + NAD+ <=> Acetaldehyde + NADH + H+ (R00754, EC 1.1.1.1). Catalysed by alcohol dehydrogenase: adhB_1 (SPSPH_010620), adhB_2 (SPSPH_023220).
* D-Fructose 1-phosphate <=> Glycerone phosphate. D-Fructose 1-phosphate <=> Glycerone phosphate + D-Glyceraldehyde (R02568, EC 4.1.2.13). Catalysed by fructose-bisphosphate aldolase, class II: gatY, fba, kbaY; fructose-bisphosphate aldolase, class I: lsrF.
* beta-D-Glucose <=> beta-D-Glucose 6-phosphate. ATP + beta-D-Glucose <=> ADP + beta-D-Glucose 6-phosphate (R01600, EC 2.7.1.1). Catalysed by hexokinase: SPSPH_028280.
* alpha-D-Glucose <=> alpha-D-Glucose 6-phosphate. ATP + alpha-D-Glucose <=> ADP + alpha-D-Glucose 6-phosphate (R01786, EC 2.7.1.1). Catalysed by hexokinase: SPSPH_028280.
* D-Glucose 1-phosphate <=> alpha-D-Glucose 6-phosphate (R00959, EC 5.4.2.2). Catalysed by phosphomannomutase / phosphoglucomutase: algC_2 (SPSPH_040790).
* Butanal <=> Butanoyl-CoA. Butanal + CoA + NAD+ <=> Butanoyl-CoA + NADH + H+ (R01172, EC 1.2.1.10, 1.2.1.87). Catalysed by acetaldehyde/propanal dehydrogenase: bphJ.
* Butanoyl-CoA <=> Crotonoyl-CoA. Butanoyl-CoA + FAD <=> FADH2 + Crotonoyl-CoA (R01175, EC 1.3.8.1). Catalysed by butyryl-CoA dehydrogenase: bcd (SPSPH_001540), SPSPH_007530, SPSPH_041870.
* L-Homoserine <=> O-Phospho-L-homoserine. ATP + L-Homoserine <=> ADP + O-Phospho-L-homoserine (R01771, EC 2.7.1.39). Catalysed by homoserine kinase: thrB (SPSPH_019060).
* O-Phospho-L-homoserine <=> L-Threonine. O-Phospho-L-homoserine + H2O <=> L-Threonine + Orthophosphate (R01466, EC 4.2.3.1). Catalysed by threonine synthase: thrC_1 (SPSPH_005340), thrC_2 (SPSPH_009690), thrC_3 (SPSPH_024650).
* L-Threonine <=> Glycine. L-Threonine <=> Glycine + Acetaldehyde (R00751, EC 4.1.2.48). Catalysed by threonine aldolase: ltaA (SPSPH_020480).
* L-Homoserine <=> L-Aspartate 4-semialdehyde. L-Homoserine + NAD+ <=> L-Aspartate 4-semialdehyde + NADH + H+ (R01773, EC 1.1.1.3). Catalysed by homoserine dehydrogenase: hom (SPSPH_019050).
* L-Homoserine <=> L-Aspartate 4-semialdehyde. L-Homoserine + NADP+ <=> L-Aspartate 4-semialdehyde + NADPH + H+ (R01775, EC 1.1.1.3). Catalysed by homoserine dehydrogenase: hom.
* L-Homoserine <=> O-Succinyl-L-homoserine. Succinyl-CoA + L-Homoserine <=> CoA + O-Succinyl-L-homoserine (R01777, EC 2.3.1.46). Catalysed by homoserine O-acetyltransferase/O-succinyltransferase: metXA (SPSPH_010460); homoserine O-succinyltransferase/O-acetyltransferase: metAA (SPSPH_012820).
* (S)-Lactate <=> Pyruvate. (S)-Lactate + NAD+ <=> Pyruvate + NADH + H+ (R00703, EC 1.1.1.27). Catalysed by L-lactate dehydrogenase: ldh (SPSPH_011130).
* LL-2,6-Diaminoheptanedioate <=> meso-2,6-Diaminoheptanedioate (R02735, EC 5.1.1.7). Catalysed by diaminopimelate epimerase: dapF (SPSPH_021810).
* meso-2,6-Diaminoheptanedioate <=> L-Lysine. meso-2,6-Diaminoheptanedioate <=> L-Lysine + CO2 (R00451, EC 4.1.1.20). Catalysed by diaminopimelate decarboxylase: lysA (SPSPH_028290).
* L-Fuculose 1-phosphate <=> (S)-Lactaldehyde + Glycerone phosphate. L-Fuculose 1-phosphate <=> Glycerone phosphate + (S)-Lactaldehyde (R02262, EC 4.1.2.17). Catalysed by L-fuculose-phosphate aldolase: drdA (SPSPH_013500).
* D-Allose 6-phosphate <=> D-Allulose 6-phosphate (R09030, EC 5.3.1.6). Catalysed by ribose 5-phosphate isomerase B: ywlF.
* 3-Hydroxy-3-(4-methylpent-3-en-1-yl)glutaryl-CoA <=> 7-Methyl-3-oxo-6-octenoyl-CoA. 3-Hydroxy-3-(4-methylpent-3-en-1-yl)glutaryl-CoA <=> 7-Methyl-3-oxo-6-octenoyl-CoA + Acetate (R08090, EC 4.1.3.4). Catalysed by hydroxymethylglutaryl-CoA lyase: yngG (SPSPH_032150).
* O-Phospho-L-serine <=> 3-Phosphonooxypyruvate. O-Phospho-L-serine + 2-Oxoglutarate <=> 3-Phosphonooxypyruvate + L-Glutamate (R04173, EC 2.6.1.52). Catalysed by phosphoserine aminotransferase: serC (SPSPH_042200).
* 2,3,4,5-Tetrahydrodipicolinate <=> (2S,4S)-4-Hydroxy-2,3,4,5-tetrahydrodipicolinate. 2,3,4,5-Tetrahydrodipicolinate + NAD+ + H2O <=> (2S,4S)-4-Hydroxy-2,3,4,5-tetrahydrodipicolinate + NADH + H+ (R04198, EC 1.17.1.8). Catalysed by 4-hydroxy-tetrahydrodipicolinate reductase: dapB_1 (SPSPH_017900), dapB_2 (SPSPH_028920).
* 2,3,4,5-Tetrahydrodipicolinate <=> (2S,4S)-4-Hydroxy-2,3,4,5-tetrahydrodipicolinate. 2,3,4,5-Tetrahydrodipicolinate + NADP+ + H2O <=> (2S,4S)-4-Hydroxy-2,3,4,5-tetrahydrodipicolinate + NADPH + H+ (R04199, EC 1.17.1.8). Catalysed by 4-hydroxy-tetrahydrodipicolinate reductase: dapB_1, dapB_2.
* N-Succinyl-LL-2,6-diaminoheptanedioate <=> N-Succinyl-2-L-amino-6-oxoheptanedioate. N-Succinyl-LL-2,6-diaminoheptanedioate + 2-Oxoglutarate <=> N-Succinyl-2-L-amino-6-oxoheptanedioate + L-Glutamate (R04475, EC 2.6.1.17). Catalysed by acetylornithine/N-succinyldiaminopimelate aminotransferase: argD_1 (SPSPH_005140).
* trans-3-Chloro-2-propene-1-ol <=> trans-3-Chloroallyl aldehyde. trans-3-Chloro-2-propene-1-ol + NAD+ <=> trans-3-Chloroallyl aldehyde + NADH + H+ (R05233, EC 1.1.1.1). Catalysed by alcohol dehydrogenase: adhB_1, adhB_2.
* cis-3-Chloro-2-propene-1-ol <=> cis-3-Chloroallyl aldehyde. cis-3-Chloro-2-propene-1-ol + NAD+ <=> cis-3-Chloroallyl aldehyde + NADH + H+ (R05234, EC 1.1.1.1). Catalysed by alcohol dehydrogenase: adhB_1, adhB_2.
* Lactoyl-CoA <=> (S)-Lactate. Lactoyl-CoA + Acetate <=> (S)-Lactate + Acetyl-CoA (R05508, EC 2.8.3.1). Catalysed by propionate CoA-transferase: carA_1 (SPSPH_001560), carA_3 (SPSPH_027140), ydiF (SPSPH_041930).
* 1-Hydroxymethylnaphthalene <=> 1-Naphthaldehyde. 1-Hydroxymethylnaphthalene + NAD+ <=> 1-Naphthaldehyde + NADH + H+ (R06917, EC 1.1.1.1). Catalysed by alcohol dehydrogenase: adhB_1, adhB_2.
* (2-Naphthyl)methanol <=> 2-Naphthaldehyde. (2-Naphthyl)methanol + NAD+ <=> 2-Naphthaldehyde + NADH + H+ (R06927, EC 1.1.1.1). Catalysed by alcohol dehydrogenase: adhB_1, adhB_2.
* 2,4-Diamino-6-nitrotoluene <=> 2,4-Diamino-6-hydroxylaminotoluene (R08034, EC 1.12.99.6, 1.2.7.1, 1.2.7.4). Catalysed by pyruvate ferredoxin oxidoreductase delta subunit: SPSPH_012450; anaerobic carbon-monoxide dehydrogenase catalytic subunit: cooS1_1, cooS1_2, SPSPH_013870; hydrogenase large subunit: hoxG (SPSPH_015430), SPSPH_040800; hydrogenase small subunit: hoxK (SPSPH_015420), SPSPH_040810.

## Other genes on the map
* SPSPH_034300: hypothetical protein [K26933; EC 4.2.99.25]

## Modules complete in this genome
* Reductive acetyl-CoA pathway (Wood-Ljungdahl pathway) (M00377)
* Pentose phosphate pathway, non-oxidative phase, fructose-6P => ribose-5P (M00007)
* Phosphate acetyltransferase-acetate kinase pathway, acetyl-CoA => acetate (M00579)
* Nitrogen fixation, nitrogen => ammonia (M00175)
